Galactose Degradation/Leloir Pathway (SMP0429167)

Organism: Methylobacterium mesophilicum SR1.6/6
Category: Metabolite Pathway / Metabolic
Propagated by homology from SMP0000903

Description:
The degradation of galactose, also known as Leloir pathway, requires 3 main enzymes once Beta-D-galactose has been converted to galactose through an Aldose-1-epimerase. These are: galactokinase , galactose-1-phosphate uridylyltransferase and UDP-glucose 4-epimerase. Beta-D-galactose can be uptaken from the environment through a galactose proton symporter. It can also be produced by lactose degradation involving a lactose permease to uptake lactose from the environment and a beta-galactosidase to turn lactose into Beta-D-galactose. Galactose is degraded through the following process: Beta-D-galactose is introduced into the cytoplasm through a galactose proton symporter, or it can be synthesized from an alpha lactose that is introduced into the cytoplasm through a lactose permease. Alpha lactose interacts with water through a beta-galactosidase resulting in a beta-D-glucose and beta-D-galactose. Beta-D-galactose is isomerized into D-galactose. D-Galactose undergoes phosphorylation through a galactokinase, hence producing galactose 1 phosphate. On the other side of the pathway, a gluose-1-phosphate (product of the interaction of alpha-D-glucose 6-phosphate with a phosphoglucomutase resulting in a alpha-D-glucose-1-phosphate, an isomer of Glucose 1-phosphate, or an isomer of Beta-D-glucose 1-phosphate) interacts with UTP and a hydrogen ion in order to produce a uridine diphosphate glucose. This is followed by the interaction of galactose-1-phosphate with an established amount of uridine diphosphate glucose through a galactose-1-phosphate uridylyltransferase, which in turn output a glucose-1-phosphate and a uridine diphosphate galactose. The glucose -1-phosphate is transformed into a uridine diphosphate glucose through UTP--glucose-1-phosphate uridylyltransferase. The product, uridine diphosphate glucose, can undergo a reversible reaction in which it can be turned into uridine diphosphategalactose through an UDP-glucose 4-epimerase, and so the cycle can keep going as long as more lactose or galactose is imported into the cell.